One subsystem of EMBL GEMs Desulfovibrio legallii KHC7, a genome-scale metabolic model of Desulfovibrio legallii KHC7: 3 reactions and 4 genes.
The model file names no subsystems; reactions are grouped by the subsystem or pathway that their identifiers have in BiGG, VMH, KEGG or MetaCyc, so a group may be only a fragment of its pathway.

1. Imidazole glycerol 3 phosphate synthase, EC 2.4.2.-, 4.1.3.-, 4.3.2.
   L-Glutamine + 5-[(5-phospho-1-deoxyribulos-1-ylamino)methylideneamino]-1-(5-phosphoribosyl)imidazole-4-carboxamide => 5-Amino-1-(5-Phospho-D-ribosyl)imidazole-4-carboxamide + D-erythro-1-(Imidazol-4-yl)glycerol 3-phosphate + L-Glutamate + 2 H+  (cytosol)
   Genes: WP_092152573.1

2. Imidazoleglycerol phosphate dehydratase, EC 4.2.1.19
   D-erythro-1-(Imidazol-4-yl)glycerol 3-phosphate + H+ => H2O + 3-(Imidazol-4-yl)-2-oxopropyl phosphate  (cytosol)
   Genes: WP_092154812.1

3. Histidinol phosphate transaminase, EC 2.6.1.9
   L-Glutamate + 3-(Imidazol-4-yl)-2-oxopropyl phosphate => 2-Oxoglutarate + H+ + L-Histidinol phosphate  (cytosol)
   Genes: WP_092152408.1 or WP_092152572.1

Subsystem: Amino acids and related molecules